One subsystem of model_Enovogranatense_leaf (Grupo-de-Diseno-de-Productos-y-Procesos/GEMs-E.-novogranatense), a genome-scale metabolic model of an organism or community that the file does not name: 21 reactions and 34 genes.
The model file names no subsystems; reactions are grouped by the subsystem or pathway that their identifiers have in BiGG, VMH, KEGG or MetaCyc, so a group may be only a fragment of its pathway.

- 2-Oxoglutarate + L-Alanine ⇌ Pyruvate + L-Glutamate in the m0. L-Alanine:2-oxoglutarate aminotransferase (EC 2.6.1.2), encoded by KAJ8756002.1. Rhea 19456; KEGG R00258; MetaNetX MNXR95698.
- L-Alanine + Glyoxalate ⇌ Pyruvate + Glycine in the m0. L-Alanine:glyoxylate aminotransferase (EC 2.6.1.44), encoded by KAJ8750856.1 or KAJ8751214.1 or KAJ8753847.1 or KAJ8758949.1 or KAJ8765577.1 or KAJ8769675.1 or KAJ8898884.1. Rhea 24249, 24251; KEGG R00369; MetaNetX MNXR95618.
- ATP + NH3 + L-Glutamate ⇌ ADP + Phosphate + L-Glutamine + H+ in the m0. L-Glutamate:ammonia ligase (ADP-forming) (EC 6.3.1.2), encoded by KAJ8747288.1 or KAJ8747560.1 or KAJ8747828.1 or KAJ8753659.1 or KAJ8753951.1 or KAJ8762997.1 or KAJ8766412.1 or KAJ8770031.1. Rhea 16172; KEGG R00253; MetaNetX MNXR100024.
- 2-Oxoglutarate + L-Aspartate ⇌ L-Glutamate + Oxaloacetate in the m0. L-Aspartate:2-oxoglutarate aminotransferase (EC 2.6.1.1), encoded by KAJ8751050.1 or KAJ8751143.1 or KAJ8751660.1 or KAJ8751750.1 or KAJ8753449.1 or KAJ8768701.1 or KAJ8898850.1. Rhea 21827; KEGG R00355; MetaNetX MNXR96079.
- 2 H2O + NAD + 1-Pyrroline-5-carboxylate ⇌ NADH + L-Glutamate + H+ in the m0. (S)-1-pyrroline-5-carboxylate:NAD+ oxidoreductase (EC 1.5.1.12), no gene assigned. Rhea 24893, 16420; KEGG R00707; MetaNetX MNXR102301, MNXR138985.
- 2-Oxoglutarate + L-Alanine ⇌ Pyruvate + L-Glutamate in the compartment x0. L-Alanine:2-oxoglutarate aminotransferase (EC 2.6.1.2), encoded by KAJ8756002.1. Rhea 19456; KEGG R00258; MetaNetX MNXR95698.
- L-Alanine + Glyoxalate ⇌ Pyruvate + Glycine in the compartment x0. L-Alanine:glyoxylate aminotransferase (EC 2.6.1.44), encoded by KAJ8750856.1 or KAJ8751214.1 or KAJ8753847.1 or KAJ8758949.1 or KAJ8765577.1 or KAJ8769675.1 or KAJ8898884.1. Rhea 24249, 24251; KEGG R00369; MetaNetX MNXR95618.
- 2-Oxoglutarate + L-Aspartate ⇌ L-Glutamate + Oxaloacetate in the compartment x0. L-Aspartate:2-oxoglutarate aminotransferase (EC 2.6.1.1), encoded by KAJ8751050.1 or KAJ8751143.1 or KAJ8751660.1 or KAJ8751750.1 or KAJ8753449.1 or KAJ8768701.1 or KAJ8898850.1. Rhea 21827; KEGG R00355; MetaNetX MNXR96079.
- L-Alanine + Glyoxalate ⇌ Pyruvate + Glycine in the d0. L-Alanine:glyoxylate aminotransferase (EC 2.6.1.44), encoded by KAJ8750856.1 or KAJ8751214.1 or KAJ8753847.1 or KAJ8758949.1 or KAJ8765577.1 or KAJ8769675.1 or KAJ8898884.1. Rhea 24249, 24251; KEGG R00369; MetaNetX MNXR95618.
- 2-Oxoglutarate + L-Alanine ⇌ Pyruvate + L-Glutamate in the d0. L-Alanine:2-oxoglutarate aminotransferase (EC 2.6.1.2), encoded by KAJ8756002.1. Rhea 19456; KEGG R00258; MetaNetX MNXR95698.
- NAD + 2 L-Glutamate ⇌ NADH + 2-Oxoglutarate + L-Glutamine + H+ in the d0. L-glutamate:NAD+ oxidoreductase (transaminating) (EC 1.4.1.14), encoded by KAJ8772038.1. Rhea 13755, 13756; KEGG R00093; MetaNetX MNXR100289.
- 2-Oxoglutarate + L-Aspartate ⇌ L-Glutamate + Oxaloacetate in the d0. L-Aspartate:2-oxoglutarate aminotransferase (EC 2.6.1.1), encoded by KAJ8751050.1 or KAJ8751143.1 or KAJ8751660.1 or KAJ8751750.1 or KAJ8753449.1 or KAJ8768701.1 or KAJ8898850.1. Rhea 21827; KEGG R00355; MetaNetX MNXR96079.
- ATP + NH3 + L-Glutamate ⇌ ADP + Phosphate + L-Glutamine + H+ in the d0. L-Glutamate:ammonia ligase (ADP-forming) (EC 6.3.1.2), encoded by KAJ8747288.1 or KAJ8747560.1 or KAJ8747828.1 or KAJ8753659.1 or KAJ8753951.1 or KAJ8762997.1 or KAJ8766412.1 or KAJ8770031.1. Rhea 16172; KEGG R00253; MetaNetX MNXR100024.
- ATP + L-Aspartate + Citrulline ⇌ PPi + AMP + 2 H+ + L-Argininosuccinate in the d0. L-Citrulline:L-aspartate ligase (AMP-forming) (EC 6.3.4.5), encoded by KAJ8767043.1. Rhea 10933, 10935; KEGG R01954; MetaNetX MNXR95949, MNXR141914.
- L-Argininosuccinate ⇌ L-Arginine + Fumarate in the d0. N-(L-Argininosuccinate) arginie-lyase (EC 4.3.2.1), encoded by KAJ8773319.1. Rhea 24023; KEGG R01086; MetaNetX MNXR95948.
- H2O + NADP + L-Glutamate ⇌ NADPH + NH3 + 2-Oxoglutarate + H+ in the cytosol. L-Glutamate:NADP+ oxidoreductase (deaminating) (EC 1.4.1.3, 1.4.1.4), encoded by KAJ8756164.1. Rhea 11615; KEGG R00248; MetaNetX MNXR100086.
- 2-Oxoglutarate + L-Alanine ⇌ Pyruvate + L-Glutamate in the cytosol. L-Alanine:2-oxoglutarate aminotransferase (EC 2.6.1.2), encoded by KAJ8756002.1. Rhea 19456; KEGG R00258; MetaNetX MNXR95698.
- ATP + NH3 + L-Glutamate ⇌ ADP + Phosphate + L-Glutamine + H+ in the cytosol. L-Glutamate:ammonia ligase (ADP-forming) (EC 6.3.1.2), encoded by KAJ8747288.1 or KAJ8747560.1 or KAJ8747828.1 or KAJ8753659.1 or KAJ8753951.1 or KAJ8762997.1 or KAJ8766412.1 or KAJ8770031.1. Rhea 16172; KEGG R00253; MetaNetX MNXR100024.
- H2O + L-Glutamine → NH3 + L-Glutamate in the cytosol. L-Glutamine amidohydrolase (EC 3.5.1.2, 3.5.1.38, 6.3.5.4, 6.3.5.5), encoded by KAJ8751398.1 or KAJ8769769.1 or KAJ8769669.1 or KAJ8768642.1 or KAJ8765309.1 or KAJ8765601.1 or KAJ8749765.1. Rhea 15890, 15892; KEGG R00256; MetaNetX MNXR100030.
- 2-Oxoglutarate + L-Aspartate ⇌ L-Glutamate + Oxaloacetate in the cytosol. L-Aspartate:2-oxoglutarate aminotransferase (EC 2.6.1.1), encoded by KAJ8751050.1 or KAJ8751143.1 or KAJ8751660.1 or KAJ8751750.1 or KAJ8753449.1 or KAJ8768701.1 or KAJ8898850.1. Rhea 21827; KEGG R00355; MetaNetX MNXR96079.
- H2O + ATP + L-Aspartate + L-Glutamine ⇌ PPi + AMP + L-Glutamate + 2 H+ + L-Asparagine in the cytosol. L-aspartate:L-glutamine amido-ligase (AMP-forming) (EC 6.3.5.4), encoded by KAJ8749765.1 or KAJ8765601.1 or KAJ8769769.1. Rhea 12231, 12229; KEGG R00578; MetaNetX MNXR96059.

Genes: KAJ8772038.1, KAJ8756164.1, KAJ8747288.1, KAJ8747560.1, KAJ8747828.1, KAJ8753659.1, KAJ8753951.1, KAJ8762997.1, KAJ8766412.1, KAJ8770031.1, KAJ8751398.1, KAJ8769769.1, KAJ8769669.1, KAJ8768642.1, KAJ8765309.1, KAJ8765601.1, KAJ8749765.1, KAJ8756002.1, KAJ8751050.1, KAJ8751143.1, KAJ8751660.1, KAJ8751750.1, KAJ8753449.1, KAJ8768701.1, KAJ8898850.1, KAJ8750856.1, KAJ8751214.1, KAJ8753847.1, KAJ8758949.1, KAJ8765577.1, KAJ8769675.1, KAJ8898884.1, KAJ8773319.1, KAJ8767043.1

Subsystem: Alanine, aspartate and glutamate metabolism